Nitrogen metabolism in Bacillus anthracis (strain A0248)
Subsystem of Path2Models BMID000000141854, a genome-scale metabolic model of Bacillus anthracis (strain A0248). It holds 19 reactions and 22 genes.
The model assigns no subsystems; reactions are grouped by the KEGG pathway of their KEGG reaction, so a group may be only a fragment of its pathway. Arrows are two-way because the pipeline did not curate directions.

reaction | equation | compartment | EC | gene rule | PMID
MNXR32767_i: L-Glutamate:ammonia ligase (ADP-forming) | H(+) + L-glutamine zwitterion + ADP + phosphate <=> NH4(+) + ATP + L-glutamate | intracellular | 6.3.1.2 | BAA_3856 or BAA_0559 or BAA_3205 | -
MNXR31609_i: L-Glutamate:NADP+ oxidoreductase (transaminating) | H(+) + 2-oxoglutarate + L-glutamine zwitterion + NADPH <=> NADP(+) + 2 L-glutamate | intracellular | 1.4.1.13 | BAA_0592 or BAA_1581 or BAA_1635 or BAA_1239 or BAA_1826 or BAA_2313 | -
MNXR31608_i: L-glutamate:NAD+ oxidoreductase (transaminating) | H(+) + NADH(2-) + 2-oxoglutarate + L-glutamine zwitterion <=> NAD(+) + 2 L-glutamate | intracellular | 1.4.1.14 | BAA_0592 or BAA_1581 or BAA_1635 or BAA_1239 or BAA_1826 or BAA_2313 | -
MNXR32818_i: L-glutamate:NAD+ oxidoreductase (deaminating) | H2O + NAD(+) + L-glutamate <=> H(+) + NADH(2-) + NH4(+) + 2-oxoglutarate | intracellular | 1.4.1.2, 1.4.1.3, 1.4.1.4 | BAA_1581 or BAA_0592 or BAA_1635 | -
MNXR33333_i: L-Glutamate:NADP+ oxidoreductase (deaminating) | H2O + NADP(+) + L-glutamate <=> H(+) + NH4(+) + 2-oxoglutarate + NADPH | intracellular | 1.4.1.13, 1.4.1.2, 1.4.1.3, 1.4.1.4 | BAA_0592 or BAA_1581 or BAA_1635 | -
MNXR2273_i: Formamide amidohydrolase | formamide + H2O <=> NH4(+) + formate | intracellular | 3.5.1.49 | BAA_4174 | -
MNXR7368_i: ammonia:NAD+ oxidoreductase | 2 H(+) + NADH(2-) + hydroxylamine <=> NH4(+) + H2O + NAD(+) | intracellular | 1.7.1.10, 1.7.99.1 | BAA_3530 | -
MNXR55793_i: NIRBD-RXN.c | 5 H(+) + 3 NADH(2-) + nitrite <=> NH4(+) + 2 H2O + 3 NAD(+) | intracellular | 1.6.6.-, 1.7.1.4 | BAA_2210 or BAA_2211 or BAA_1513 | -
MNXR10236_i: nitrite:NAD+ oxidoreductase | H(+) + NADH(2-) + nitrate <=> nitrite + H2O + NAD(+) | intracellular | 1.17.3.2, 1.7.1.1, 1.7.1.2 | BAA_2191 or BAA_2192 or BAA_2193 or BAA_2194 | -
MNXR56726_i: nitrite:acceptor oxidoreductase | nitrite + H2O + an oxidized electron acceptor <=> nitrate + AH2 | intracellular | 1.7.99.4 | BAA_2191 or BAA_2192 or BAA_2193 or BAA_2194 | -
MNXR7602_i: nitrite:ferredoxin oxidoreductase | nitrite + 2 oxidized ferredoxin + H2O <=> 2 reduced ferredoxin + nitrate | intracellular | 1.7.7.2 | BAA_2191 or BAA_2192 or BAA_2193 or BAA_2194 | -
MNXR56716_i: Ammonia:ferredoxin oxidoreductase | 7 H(+) + nitrite + 6 reduced ferredoxin <=> NH4(+) + 6 oxidized ferredoxin + 2 H2O | intracellular | 1.7.7.1 | BAA_1513 or BAA_2210 or BAA_2211 | -
MNXR56267_i: reduced ferredoxin:dinitrogen oxidoreductase (ATP-hydrolysing) | 8 H(+) + 8 reduced ferredoxin + 16 H2O + 16 ATP + dinitrogen <=> 2 NH4(+) + 8 oxidized ferredoxin + 16 ADP + 16 phosphate + H2 | intracellular | 1.18.6.1 | BAA_1462 or BAA_3625 | -
MNXR55794_i: Nitrite reductase (NAD(P)H) | 5 H(+) + nitrite + 3 NADPH <=> NH4(+) + 2 H2O + 3 NADP(+) | intracellular | 1.7.1.4 | BAA_2210 or BAA_2211 or BAA_1513 | -
MNXR6576_i: nitrite:NADP+ oxidoreductase | H(+) + nitrate + NADPH <=> nitrite + H2O + NADP(+) | intracellular | 1.7.1.1, 1.7.1.2, 1.7.1.3 | BAA_2191 or BAA_2192 or BAA_2193 or BAA_2194 | -
MNXR59104_i: ethylnitronate:oxygen 2-oxidoreductase (nitrite-forming) | H(+) + nitrite + H2O + flavin mononucleotide + acetaldehyde <=> FMNH2 + nitroethane + dioxygen | intracellular | 1.13.12.16 | BAA_1454 | -
MNXR16264_i: ammonia:ferricytochrome-c oxidoreductase | 6 H(+) + nitrite + 6 ferrocytochrome c <=> NH4(+) + 2 H2O + 6 ferricytochrome c | intracellular | 1.7.2.2 | BAA_1513 or BAA_2210 or BAA_2211 | -
MNXR59798_i: Reduced flavodoxin:dinitrogen oxidoreductase (ATP-hydrolysing) | H2O + ATP + 6 a reduced flavodoxin + dinitrogen <=> 2 NH4(+) + 6 an oxidized flavodoxin + ADP + phosphate | intracellular | 1.19.6.1 | BAA_1462 or BAA_3625 | -
MNXR2856_i: carbonate hydro-lyase (carbon-dioxide-forming) | H(+) + bicarbonate <=> CO(2) + H2O | intracellular | 1.6.5.4, 4.2.1.1 | BAA_5059 | -